Anthocyanin biosynthesis in Arabidopsis thaliana
Subsystem of Arabidopsis (sysbiolux/ISB705MetabolicNetworkModeling), a genome-scale metabolic model of Arabidopsis thaliana. It holds 5 reactions and 1 gene.
The model file names no subsystems; reactions are grouped by the subsystem or pathway that their identifiers have in BiGG, VMH, KEGG or MetaCyc, so a group may be only a fragment of its pathway.

reaction | equation | compartment | EC | gene rule | PMID
R06534_c: UDP-glucoronosyl/UDP-glucosyl transferase family protein | Pelargonidin + UDP-glucose → Pelargonidin 3-O-glucoside + UDP | cytosol | - | - | -
R07874_c: UDP-glucoronosyl/UDP-glucosyl transferase family protein  [SP:sp:UGAGT_ARATH] | Pelargonidin 3-O-glucoside + UDP-glucose → Pelargonin + UDP | cytosol | - | AT4G14090 | -
R06535_c: UDP-glucoronosyl/UDP-glucosyl transferase family protein | Cyanidin + UDP-glucose → Cyanidin 3-O-glucoside + UDP | cytosol | - | - | -
R06536_c: UDP-glucoronosyl/UDP-glucosyl transferase family protein | Delphinidin + UDP-glucose → Delphinidin 3-O-glucoside + UDP | cytosol | - | - | -
R07911_c: UDP-glucoronosyl/UDP-glucosyl transferase family protein  [SP:sp:UGAGT_ARATH] | Delphinidin 3-O-glucoside + UDP-glucose → Delphin + UDP | cytosol | - | AT4G14090 | -